Porphyrin and chlorophyll metabolism in Culturomica massiliensis (metagenomic species pangenome msp_0184)
Subsystem of Gut microbiome atlas model msp_0184, a genome-scale metabolic model of Culturomica massiliensis (metagenomic species pangenome msp_0184). It holds 36 reactions.
The model file names no subsystems; reactions are grouped by the subsystem or pathway that their identifiers have in BiGG, VMH, KEGG or MetaCyc, so a group may be only a fragment of its pathway.

- 2 5-Aminolevulinate -> 2 H2O + H+ + Porphobilinogen in the cytosol. 5-Aminolevulinate hydro-lyase(adding 5-aminolevulinate and (EC 4.2.1.24), no gene assigned.
- H2O + 4 Porphobilinogen -> 4 NH3 + Hydroxymethylbilane in the cytosol. Porphobilinogen ammonia-lyase (polymerizing) (EC 2.5.1.61, 4.3.1.8), no gene assigned.
- Hydroxymethylbilane <-> H2O + UroporphyrinogenIII in the cytosol. Hydroxymethylbilane hydro-lyase(cyclizing) (EC 4.2.1.75), no gene assigned.
- 2 S-Adenosyl-L-methionine + UroporphyrinogenIII <-> 2 S-Adenosyl-homocysteine + 2 H+ + Precorrin 2 in the cytosol. S-Adenosyl-L-methionine:uroporphyrin-III C-methyltransferase (EC 2.1.1.107), no gene assigned.
- 2 S-Adenosyl-L-methionine + Precorrin 6B <-> CO2 + 2 S-Adenosyl-homocysteine + 2 H+ + Precorrin 8 in the cytosol. S-Adenosyl-L-methionine:1-precorrin-6Y C5,15-methyltransferase (EC 2.1.1.132), no gene assigned.
- S-Adenosyl-homocysteine + H+ + Cobalt-precorrin 6 -> S-Adenosyl-L-methionine + Cobalt-precorrin 5B in the cytosol. rxn07587 (EC 2.1.1.195), no gene assigned.
- 2 S-Adenosyl-L-methionine + CoproporphyrinogenIII <-> 2 CO2 + 2 L-Methionine + ProtoporphyrinogenIX + 2 5'-Deoxyadenosine in the cytosol. coproporphyrinogen-III:S-adenosyl-L-methionine (EC 1.3.99.22), no gene assigned.
- H+ + Acetaldehyde + Cobalt-precorrin 5B -> H2O + Cobalt-precorrin 5 in the cytosol. rxn07586 (EC 3.7.1.12), no gene assigned.
- CO2 + S-Adenosyl-homocysteine + Cobalt-precorrin 8 -> S-Adenosyl-L-methionine + Cobalt-precorrin 7 in the cytosol. rxn07589 (EC 2.1.1.196), no gene assigned.
- H+ + Precorrin 8 <-> Hydrogenobyrinate in the cytosol. Precorrin 8X 11,12-methylmutase (EC 5.4.1.2), no gene assigned.
- 2 H2O + 2 ATP + 2 L-Glutamine + Hydrogenobyrinate <-> 2 ADP + 2 Phosphate + 2 L-Glutamate + 2 H+ + Hydrogenobyrinate diamide in the cytosol. rxn06887 (EC 6.3.5.9), no gene assigned.
- 4 H2O + 4 ATP + 4 L-Glutamine + Adenosyl cobyrinate diamide <-> 4 ADP + 4 Phosphate + 4 L-Glutamate + 4 H+ + Adenosylcobyric acid in the cytosol. adenosylcobyric acid synthase (glutamine-hydrolysing) (EC 6.3.5.10), no gene assigned.
- ATP + L-Glutamate + H+ + tRNA-Glu -> PPi + AMP + L-Glutamyl-tRNA-Glu in the cytosol. L-Glutamate:tRNA(Glu) ligase (AMP-forming) (EC 6.1.1.17, 6.1.1.24), no gene assigned.
- NADPH + H+ + L-Glutamyl-tRNA-Glu <-> NADP + L-Glutamate1-semialdehyde + tRNA-Glu in the cytosol. L-glutamate-semialdehyde: NADP+ (EC 1.2.1.70), no gene assigned.
- 2 H2O + 2 ATP + 2 L-Glutamine + Cobyrinate <-> 2 ADP + 2 Phosphate + 2 L-Glutamate + 2 H+ + Cob(II)yrinate diamide in the cytosol. rxn06979 (EC 6.3.1.-), no gene assigned.
- H2O + ATP + Co2+ + Hydrogenobyrinate diamide <-> ADP + Phosphate + 2 H+ + Cob(II)yrinate diamide in the cytosol. cobaltochelatase (EC 6.6.1.2), no gene assigned.
- ATP + (R)-1-Aminopropan-2-yl phosphate + Adenosylcobyric acid <-> ADP + Phosphate + 2 H+ + Adenosyl cobinamide phosphate in the cytosol. adenosylcobyric acid:(R)-1-aminopropan-2-yl phosphate ligase (EC 6.3.1.10), no gene assigned.
- ADP + H+ + Adenosyl cobinamide phosphate -> ATP + Adenosyl cobinamide in the cytosol. Adenosyl cobinamide kinase (EC 2.7.1.156), no gene assigned.
- Triphosphate + Adenosyl cobinamide -> ATP + Cobinamide in the cytosol. ATP:cobinamide Cobeta-adenosyltransferase (EC 2.5.1.17), no gene assigned.
- ADP + Phosphate + H+ + Adenosyl cobinamide -> ATP + 1-Aminopropan-2-ol + Adenosylcobyric acid in the cytosol. adenosylcobyric acid:(R)-1-aminopropan-2-ol ligase (ADP-forming) (EC 6.3.1.10), no gene assigned.
- GTP + H+ + Adenosyl cobinamide phosphate <-> PPi + Adenosylcobinamide-GDP in the cytosol. Adenosyl cobinamide phosphate guanyltransferase (EC 2.7.7.62), no gene assigned.
- alpha-Ribazole + Adenosylcobinamide-GDP <-> GMP + Calomide in the cytosol. Adenosylcobalamin 5'-phosphate synthase (EC 2.7.8.26), no gene assigned.
- ATP + Cbl <-> Calomide + Triphosphate in the cytosol. cob(I)alamin adenosyltransferase (EC 2.5.1.17), no gene assigned.
- Triphosphate + Adenosyl cobyrinate diamide -> ATP + Cob(I)yrinate diamide in the cytosol. ATP:cob(I)yrinic acid-a,c-diamide Cobeta-adenosyltransferase (EC 2.5.1.17), no gene assigned.
- GDP + H+ + Adenosyl cobinamide phosphate -> GTP + Adenosyl cobinamide in the cytosol. rxn04413 (EC 2.7.1.156), no gene assigned.
- 4 H+ + UroporphyrinogenIII <-> 4 CO2 + CoproporphyrinogenIII in the cytosol. Uroporphyrinogen-III carboxy-lyase (EC 4.1.1.37), no gene assigned.
- O2 + 2 H+ + CoproporphyrinogenIII -> 2 H2O + 2 CO2 + ProtoporphyrinogenIX in the cytosol. Coproporphyrinogen:oxygen oxidoreductase(decarboxylating) (EC 1.3.3.3), no gene assigned.
- O2 + 4 H+ + 4 Fe2+ -> 2 H2O + 4 fe3 in the cytosol. Fe(II):oxygen oxidoreductase (EC 1.16.3.1), no gene assigned.
- NADH + H+ + Biliverdin -> NAD + Bilirubin in the cytosol. Bilirubin:NAD+ oxidoreductase (EC 1.3.1.24), no gene assigned.
- NADPH + H+ + Biliverdin -> NADP + Bilirubin in the cytosol. Bilirubin:NADP+ oxidoreductase (EC 1.3.1.24), no gene assigned.
- Nicotinate ribonucleotide + Dimethylbenzimidazole <-> H+ + Niacin + alpha-Ribazole 5'-phosphate in the cytosol. Nicotinate-nucleotide:dimethylbenzimidazole (EC 2.4.2.21), no gene assigned.
- H2O + alpha-Ribazole 5'-phosphate -> Phosphate + H+ + alpha-Ribazole in the cytosol. alpha-ribazole 5-phosphate phosphatase (EC 3.1.3.73), no gene assigned.
- 4 H+ + UroporphyrinogenI <-> 4 CO2 + CoproporphyrinogenI in the cytosol. Uroporphyrinogen I carboxy-lyase (EC 4.1.1.37), no gene assigned.
- Cobalt-precorrin 2 -> 2 H+ + Co2+ + Sirohydrochlorin in the cytosol. sirohydrochlorin cobalt-lyase (EC 4.99.1.3), no gene assigned.
- Cobalt-precorrin 8 <-> Cobyrinate in the cytosol. precorrin-8X methylmutase (EC 5.4.1.2), no gene assigned.
- H+ + L-Threonine phosphate -> CO2 + (R)-1-Aminopropan-2-yl phosphate in the cytosol. L-threonine-O-3-phosphate carboxy-lyase (EC 4.1.1.81), no gene assigned.